Biosynthesis of amino acids - Lacunimicrobium album
KEGG pathway lalu01230
Organism: Lacunimicrobium album (Prokaryotes > Bacteria > Planctomycetota > Lacunimicrobium)
Projected from a reference pathway through KEGG orthologs, so not all of it need apply to this organism.
Only part of this genome's gene assignments is listed here.
Class: Pathway map

[Reactions]
  LL-2,6-Diaminoheptanedioate <=> meso-2,6-Diaminoheptanedioate (R02735, EC 5.1.1.7). Catalysed by diaminopimelate epimerase: dapF (SH248x_003763).
  N-Acetyl-L-citrulline => L-Citrulline. N-Acetyl-L-citrulline + H2O <=> Acetate + L-Citrulline (R09107, EC 3.5.1.16). Catalysed by acetylornithine deacetylase: SH248x_000469.
  2-Dehydro-3-deoxy-D-arabino-heptonate 7-phosphate => 3-Dehydroquinate. 2-Dehydro-3-deoxy-D-arabino-heptonate 7-phosphate <=> 3-Dehydroquinate + Orthophosphate (R03083, EC 4.2.3.4). Catalysed by 3-dehydroquinate synthase: aroB (SH248x_003623).
  Phosphoenolpyruvate => Pyruvate. ATP + Pyruvate <=> ADP + Phosphoenolpyruvate (R00200, EC 2.7.1.40). Catalysed by pyruvate kinase: pyk (SH248x_002988).
  L-Threonine => 2-Oxobutanoate. L-Threonine <=> 2-Oxobutanoate + Ammonia (R00996, EC 4.3.1.19). Catalysed by threonine dehydratase: ilvA (SH248x_002048).
  N-Acetylornithine => L-Ornithine. N-Acetylornithine + H2O <=> Acetate + L-Ornithine (R00669, EC 3.5.1.16). Catalysed by acetylornithine deacetylase: SH248x_000469.
  Phenylpyruvate => L-Phenylalanine. L-Phenylalanine + 2-Oxoglutarate <=> Phenylpyruvate + L-Glutamate (R00694, EC 2.6.1.9). Catalysed by histidinol-phosphate aminotransferase: hisC (SH248x_002872).
  3-(4-Hydroxyphenyl)pyruvate => L-Tyrosine. L-Tyrosine + 2-Oxoglutarate <=> 3-(4-Hydroxyphenyl)pyruvate + L-Glutamate (R00734, EC 2.6.1.9). Catalysed by histidinol-phosphate aminotransferase: hisC.
  3-(Imidazol-4-yl)-2-oxopropyl phosphate => L-Histidinol phosphate. L-Histidinol phosphate + 2-Oxoglutarate <=> 3-(Imidazol-4-yl)-2-oxopropyl phosphate + L-Glutamate (R03243, EC 2.6.1.9). Catalysed by histidinol-phosphate aminotransferase: hisC.
  L-Serine => Pyruvate. L-Serine <=> Pyruvate + Ammonia (R00220, EC 4.3.1.19). Catalysed by threonine dehydratase: ilvA.
